AGORA2 Lactobacillus delbrueckii subsp bulgaricus 2038: Glutamate metabolism
Organism: Lactobacillus delbrueckii subsp bulgaricus 2038
3 reactions and 4 genes.
Reactions are grouped by the subsystem they have in other AGORA2 strains.

reaction | equation | compartment | EC | gene rule | PMID
glutamate racemase | D-Glutamate ⇌ L-glutamate | cytoplasm | 5.1.1.3 | 353496.3.467.peg | -
ATP:L-glutamate 1-phosphotransferase | ATP + L-glutamate + H+ ⇌ ADP + L-Glutamyl 1-phosphate | cytoplasm | - | WP_003618962.1 or LBU_RS02695 | -
Glutamine Synthetase | ATP + L-glutamate + Ammonium → ADP + L-glutamine + H+ + phosphate | cytoplasm | 6.3.1.2 | 353496.3.1381_18.peg | -

Genes: WP_003618962.1, LBU_RS02695, 353496.3.1381_18.peg, 353496.3.467.peg